eciSM966 (ecModels, model): Drug metabolism - other enzymes
Organism: an organism that the file does not name
7 reactions and 3 genes.

1. 5,6-dihydro-5-fluorouracil amidohydrolase, EC 3.5.2.2
   5,6-dihydro-5-fluorouracil + H2O -> alpha-fluoro-beta-ureidopropionic acid  (cytoplasm)
   Genes: PYD2

2. ATP:5-fluorouridine 5'-phosphotransferase (arm)
   5-fluorouridine + ATP -> pmet_r_1096  (cytoplasm)
   Genes: DAS2 or URK1

3. ATP:5-fluorouridine 5'-phosphotransferase (No1)
   8.6806e-05 prot_W0TCY7 + pmet_r_1096 -> 5-fluorouridine monophosphate + ADP + H+  (cytoplasm)
   Genes: DAS2

4. ATP:5-fluorouridine 5'-phosphotransferase (reversible) (arm)
   5-fluorouridine monophosphate + ADP + H+ -> pmet_r_1096_REV  (cytoplasm)
   Genes: DAS2 or URK1

5. ATP:5-fluorouridine 5'-phosphotransferase (reversible) (No1)
   8.6806e-05 prot_W0TCY7 + pmet_r_1096_REV -> 5-fluorouridine + ATP  (cytoplasm)
   Genes: DAS2

6. ATP:5-fluorouridine 5'-phosphotransferase (reversible) (No2)
   8.6806e-05 prot_W0TEH1 + pmet_r_1096_REV -> 5-fluorouridine + ATP  (cytoplasm)
   Genes: URK1

7. ATP:5-fluorouridine 5'-phosphotransferase (No2)
   8.6806e-05 prot_W0TEH1 + pmet_r_1096 -> 5-fluorouridine monophosphate + ADP + H+  (cytoplasm)
   Genes: URK1